GCF_001423925 (apachecolab/GEM-Generation-Pipeline): Transport, Outer Membrane
Organism: an organism or community that the file does not name
16 reactions and 1 gene.
The model file names no subsystems; reactions are grouped by the subsystem or pathway that their identifiers have in BiGG, VMH, KEGG or MetaCyc, so a group may be only a fragment of its pathway.

1. 2 5 diketo D gluconate transport via diffusion  extracellular to periplasm (25DKGLCNtex)
   2,5-diketo-D-gluconate [extracellular space] <=> 2,5-diketo-D-gluconate [periplasm]

2. 3-methylbutanoic acid transport via diffusion (extracellular to periplasm) (3MBtex)
   3-Methylbutanoic acid [extracellular space] <=> 3-Methylbutanoic acid [periplasm]
   Genes: WP_055969603.1
   MetaNetX MNXR94918

3. 4-hydroxybenzaldehyde transport via diffusion (extracellular to periplasm) (4HBALDtex)
   4-Hydroxybenzaldehyde [extracellular space] <=> 4-Hydroxybenzaldehyde [periplasm]
   Genes: WP_055969603.1
   MetaNetX MNXR95006

4. 4-Hydroxybenzoate transport (extracellular) (4HBZtex)
   4-Hydroxybenzoate [extracellular space] <=> 4-Hydroxybenzoate [periplasm]
   Genes: WP_055969603.1
   MetaNetX MNXR95013

5. Arsenate transporter (extracellular to periplasm) (ASO4tex)
   Arsenate [extracellular space] <=> Arsenate [periplasm]
   Genes: WP_055969603.1
   MetaNetX MNXR96076

6. Benzoate transport via diffusion (extracellular to periplasm) (BZtex)
   Benzoate [extracellular space] <=> Benzoate [periplasm]
   Genes: WP_055969603.1
   Rhea 32811, 32812; MetaNetX MNXR96370

7. Cellulose export system (CELLex)
   Cellulose (n=4 repeating units) [periplasm] => Cellulose (n=4 repeating units) [extracellular space]

8. Ferric-dicitrate transport via ton system (extracellular) (FE3DCITtonex)
   Fe(III)dicitrate [extracellular space] + H+ [periplasm] => Fe(III)dicitrate [periplasm] + H+ [cytosol]
   MetaNetX MNXR99509

9. Fe-enterobactin transport via ton system (extracellular) (FEENTERtonex)
   Fe-enterobactin [extracellular space] + H+ [periplasm] => Fe-enterobactin [periplasm] + H+ [cytosol]
   MetaNetX MNXR99549

10. Ferroxamine transport via ton system (extracellular) (FEOXAMtonex)
   Generic ferrioxamine-Fe-III [extracellular space] + H+ [periplasm] => Generic ferrioxamine-Fe-III [periplasm] + H+ [cytosol]
   MetaNetX MNXR143102

11. Guanine transport via diffusion (extracellular to periplasm) (GUAtex)
   Guanine [extracellular space] <=> Guanine [periplasm]
   Genes: WP_055969603.1
   MetaNetX MNXR100465

12. Indole 3 acetate transport  exterior (IND3ACtex)
   Indole 3 acetate [periplasm] <=> Indole 3 acetate [extracellular space]

13. Oxalate:Formate antiporter (extracellular to periplasm) (OXFOtex)
   Oxalate [extracellular space] <=> Oxalate [periplasm]
   Genes: WP_055969603.1
   MetaNetX MNXR102238

14. R 3 Hydroxy acid transport diffusion C40  extracellular to periplasm (RHA40tex)
   (R)-3-Hydroxybutanoate [periplasm] <=> (R)-3-Hydroxybutanoate [extracellular space]

15. Trinitrotoluene transport via diffusion  extracellular to periplasm  irreversible (TNTtex)
   2 4 6 Trinitrotoluene [extracellular space] => 2 4 6 Trinitrotoluene [periplasm]

16. Toluene  outer membrane porin transport (TOLtex)
   Toluene [extracellular space] <=> Toluene [periplasm]
   Genes: WP_055969603.1
   MetaNetX MNXR104917